Alternate Carbon Metabolism in an organism or community that the file does not name
Subsystem of CHCC10675 (Chrats-Melkonian/mi_cheese), a genome-scale metabolic model of an organism or community that the file does not name. It holds 81 reactions and 58 genes.
The model file names no subsystems; reactions are grouped by the subsystem or pathway that their identifiers have in BiGG, VMH, KEGG or MetaCyc, so a group may be only a fragment of its pathway.

1. S-Propane-1,2-diol facilitated transport
   (S)-Propane-1,2-diol [extracellular space] <=> (S)-Propane-1,2-diol [cytosol]

2. 5-dehydro-D-gluconate reductase, EC 1.1.1.69
   5-Dehydro-D-gluconate + H+ + NADPH <=> D-Gluconate + NADP+  (cytosol)
   Genes: CHCC10675_ID_32_121

3. Gluconokinase, EC 2.7.1.12
   ATP + D-Gluconate => 6-Phospho-D-gluconate + ADP + H+  (cytosol)
   Genes: CHCC10675_ID_59_10

4. Alpha-amylase
   1,4-alpha-D-glucan => Maltohexaose  (cytosol)
   Genes: CHCC10675_ID_13_7

5. Amylomaltase (maltohexaose), EC 2.4.1.25
   Maltose + Maltohexaose => D-Glucose + Maltoheptaose  (cytosol)
   Genes: CHCC10675_ID_31_27

6. Xylose isomerase, EC 5.3.1.5
   D-Glucose <=> D-Fructose  (cytosol)
   Genes: CHCC10675_ID_11_18

7. Hexokinase (D-fructose:ATP), EC 2.7.1.4
   ATP + D-Fructose => ADP + D-Fructose 6-phosphate + H+  (cytosol)
   Genes: CHCC10675_ID_11_40

8. D-fructose 6-phosphate phosphatase
   D-Fructose 6-phosphate + H2O => D-Fructose + Phosphate  (cytosol)
   Genes: CHCC10675_ID_32_66

9. Mannitol-1-phosphate 5-dehydrogenase, EC 1.1.1.17
   D-Mannitol 1-phosphate + NAD+ <=> D-Fructose 6-phosphate + H+ + NADH  (cytosol)
   Genes: CHCC10675_ID_32_28

10. Mannose-6-phosphate isomerase, EC 5.3.1.8
   D-Mannose 6-phosphate <=> D-Fructose 6-phosphate  (cytosol)
   Genes: CHCC10675_ID_18_54

11. Maltodextrin glucosidase (maltoheptaose), EC 3.2.1.20
   H2O + Maltoheptaose => D-Glucose + Maltohexaose  (cytosol)
   Genes: CHCC10675_ID_29_94 or CHCC10675_ID_31_21

12. Maltodextrin glucosidase (maltohexaose), EC 3.2.1.20
   H2O + Maltohexaose => D-Glucose + Maltopentaose  (cytosol)
   Genes: CHCC10675_ID_29_94 or CHCC10675_ID_31_21

13. Amylomaltase (maltopentaose), EC 2.4.1.25
   Maltose + Maltopentaose => D-Glucose + Maltohexaose  (cytosol)
   Genes: CHCC10675_ID_31_27

14. Maltodextrin glucosidase (maltopentaose), EC 3.2.1.74
   H2O + Maltopentaose => D-Glucose + Maltotetraose  (cytosol)
   Genes: CHCC10675_ID_29_94 or CHCC10675_ID_31_21

15. Amylomaltase (maltotetraose), EC 2.4.1.25
   Maltose + Maltotetraose => D-Glucose + Maltopentaose  (cytosol)
   Genes: CHCC10675_ID_31_27

16. Maltodextrin glucosidase (maltotetraose)
   H2O + Maltotetraose => D-Glucose + Maltotriose  (cytosol)
   Genes: CHCC10675_ID_29_94 or CHCC10675_ID_31_21

17. Amylomaltase (maltotriose), EC 2.4.1.25
   Maltose + Maltotriose => D-Glucose + Maltotetraose  (cytosol)
   Genes: CHCC10675_ID_31_27

18. Maltodextrin glucosidase (maltotriose), EC 3.2.1.20
   H2O + Maltotriose => D-Glucose + Maltose  (cytosol)
   Genes: CHCC10675_ID_29_94 or CHCC10675_ID_31_21

19. Maltose trehalose isomerase, EC 5.4.99.16
   Trehalose <=> Maltose  (cytosol)

20. Arbutin 6-phosphate glucohydrolase, EC 3.2.1.86
   Arbutin 6-phosphate + H2O => D-Glucose 6-phosphate + Hydroquinone  (cytosol)
   Genes: CHCC10675_ID_11_69 or CHCC10675_ID_32_152

21. Phosphoglucomutase, EC 5.4.2.5
   D-Glucose 1-phosphate <=> D-Glucose 6-phosphate  (cytosol)
   Genes: CHCC10675_ID_10_54 or CHCC10675_ID_18_80

22. Alpha,alpha-trehalose-phosphate synthase (UDP-forming), EC 2.4.1.15
   D-Glucose 6-phosphate + UDPglucose => H+ + Alpha,alpha'-Trehalose 6-phosphate + UDP  (cytosol)

23. Trehalose-6-phosphate hydrolase, EC 3.2.1.93
   H2O + Alpha,alpha'-Trehalose 6-phosphate => D-Glucose 6-phosphate + D-Glucose  (cytosol)
   Genes: CHCC10675_ID_11_35 or CHCC10675_ID_29_94

24. Trehalose-phosphatase, EC 3.1.3.12
   H2O + Alpha,alpha'-Trehalose 6-phosphate => Phosphate + Trehalose  (cytosol)
   Genes: CHCC10675_ID_10_58

25. N-acetylmuramate 6-phosphate hydrolase, EC 4.2.1.126
   N-acetylmuramate 6-phosphate + H2O => N-Acetyl-D-glucosamine 6-phosphate + D-Lactate  (cytosol)
   Genes: CHCC10675_ID_7_29

26. N-acetylglucosamine-6-phosphate deacetylase, EC 3.5.1.25
   N-Acetyl-D-glucosamine 6-phosphate + H2O => Acetate + D-Glucosamine 6-phosphate  (cytosol)
   Genes: CHCC10675_ID_28_25

27. Glucosamine-6-phosphate deaminase, EC 3.5.99.6
   D-Glucosamine 6-phosphate + H2O => D-Fructose 6-phosphate + Ammonium  (cytosol)
   Genes: CHCC10675_ID_48_53

28. N-acetylmannosamine 6-phosphate epimerase, EC 5.1.3.9
   N-Acetyl-D-mannosamine 6-phosphate <=> N-Acetyl-D-glucosamine 6-phosphate  (cytosol)
   Genes: CHCC10675_ID_71_9

29. Alcohol dehydrogenase (butanol), EC 1.1.1, 1.1.1.-
   NAD+ + Butanol <=> Butanal + H+ + NADH  (cytosol)
   Genes: CHCC10675_ID_24_31

30. Butyraldehyde:ferredoxin oxidoreductase
   Butanal + H2O + Ferredoxin (oxidized form 4:2) <=> Butyrate (n-C4:0) + 3 H+ + Ferredoxin (reduced form 4:2)  (cytosol)

31. 3-methyl-2-oxobutanoate dehydrogenase (ferredoxin)
   3-Methyl-2-oxobutanoate + CoA + Ferredoxin (oxidized form 4:2) <=> CO2 + H+ + Isobutyryl-CoA + Ferredoxin (reduced form 4:2)  (cytosol)

32. Altronate hydrolase, EC 4.2.1.7
   D-Altronate => 2-Dehydro-3-deoxy-D-gluconate + H2O  (cytosol)

33. 2-dehydro-3-deoxygluconokinase, EC 2.7.1.45
   2-Dehydro-3-deoxy-D-gluconate + ATP => 2-Dehydro-3-deoxy-D-gluconate 6-phosphate + ADP + H+  (cytosol)
   Genes: CHCC10675_ID_29_39

34. N-acetyl-D-mannosamine kinase, EC 2.7.1.60
   N-Acetyl-D-mannosamine + ATP => N-Acetyl-D-mannosamine 6-phosphate + ADP + H+  (cytosol)
   Genes: CHCC10675_ID_27_20

35. L-fucose isomerase, EC 5.3.1.3
   D Arabinose <=> D-Ribulose  (cytosol)
   Genes: CHCC10675_ID_1_27

36. Arginine deiminase, EC 3.5.3.6
   L-Arginine + H2O => L-Citrulline + Ammonium  (cytosol)
   Genes: CHCC10675_ID_22_117

37. 6-phospho-beta-glucosidase
   H2O + 6pgg c => D-Glucose 6-phosphate + D-Glucose  (cytosol)
   Genes: CHCC10675_ID_32_152

38. Deoxyribokinase, EC 2.7.1.15
   ATP + Deoxyribose => 2-Deoxy-D-ribose 5-phosphate + ADP + H+  (cytosol)
   Genes: CHCC10675_ID_29_51

39. Deoxyribose-phosphate aldolase, EC 4.1.2.4
   2-Deoxy-D-ribose 5-phosphate => Acetaldehyde + Glyceraldehyde 3-phosphate  (cytosol)
   Genes: CHCC10675_ID_11_91

40. Tagatose-bisphosphate aldolase, EC 4.1.2.40
   D-Tagatose 1,6-biphosphate <=> Dihydroxyacetone phosphate + Glyceraldehyde 3-phosphate  (cytosol)
   Genes: CHCC10675_ID_88_8

41. Glycerol-3-phosphate dehydrogenase (NADP), EC 1.1.1.94
   Glycerol 3-phosphate + NADP+ <=> Dihydroxyacetone phosphate + H+ + NADPH  (cytosol)
   Genes: CHCC10675_ID_28_28

42. Phosphopentomutase 2 (deoxyribose), EC 5.4.2.7
   2-Deoxy-D-ribose 1-phosphate <=> 2-Deoxy-D-ribose 5-phosphate  (cytosol)
   Genes: CHCC10675_ID_2_8

43. Fructose-1-phosphate kinase, EC 2.7.1.56
   ATP + D-Fructose 1-phosphate => ADP + D-Fructose 1,6-bisphosphate + H+  (cytosol)
   Genes: CHCC10675_ID_2_37

44. A-galactosidase (melibiose), EC 3.2.1.22
   H2O + Melibiose => D-Galactose + D-Glucose  (cytosol)
   Genes: CHCC10675_ID_31_21

45. Galactokinase, EC 2.7.1.6
   ATP + D-Galactose <=> ADP + Alpha-D-Galactose 1-phosphate + H+  (cytosol)
   Genes: CHCC10675_ID_22_63

46. UDPglucose--hexose-1-phosphate uridylyltransferase, EC 2.7.7.12
   Alpha-D-Galactose 1-phosphate + UDPglucose <=> D-Glucose 1-phosphate + UDPgalactose  (cytosol)

47. UDPglucose 4-epimerase, EC 5.1.3.2
   UDPglucose <=> UDPgalactose  (cytosol)
   Genes: CHCC10675_ID_22_59

48. Glucuronate isomerase (D-glucuronate), EC 5.3.1.12
   D-Glucuronate <=> D-Fructuronate  (cytosol)
   Genes: CHCC10675_ID_29_40

49. Mannonate oxidoreductase, EC 1.1.1.57
   D-Mannonate + NAD+ <=> D-Fructuronate + H+ + NADH  (cytosol)
   Genes: CHCC10675_ID_29_44

50. Glucuronate isomerase (D-galacturonate), EC 5.3.1.12
   D-Galacturonate <=> D-Tagaturonate  (cytosol)
   Genes: CHCC10675_ID_29_40

51. Tagaturonate reductase, EC 1.1.1.58
   D-Altronate + NAD+ <=> H+ + NADH + D-Tagaturonate  (cytosol)

52. 3-hydroxyadipyl-CoA dehydrogenase (NAD+), EC 1.1.1.35
   (3S)-3-Hydroxyadipyl-CoA + NAD+ <=> H+ + NADH + 3-Oxoadipyl-CoA  (cytosol)

53. L-idonate 5-dehydrogenase, EC 1.1.1.366
   5-Dehydro-D-gluconate + H+ + NADH <=> L-Idonate + NAD+  (cytosol)

54. B-galactosidase, EC 3.2.1.23
   H2O + Lactose => D-Galactose + D-Glucose  (cytosol)
   Genes: CHCC10675_ID_22_60

55. B-galactosidase, EC 3.2.1.23
   H2O + Lactose => D-Galactose + D-Glucose  (periplasm)

56. Lactaldehyde dehydrogenase, EC 1.2.1.22
   H2O + L-Lactaldehyde + NAD+ => 2 H+ + L-Lactate + NADH  (cytosol)
   Genes: CHCC10675_ID_24_31

57. D-mannonate hydrolyase, EC 4.2.1.8
   D-Mannonate => 2-Dehydro-3-deoxy-D-gluconate + H2O  (cytosol)
   Genes: CHCC10675_ID_29_43

58. 2-Oxobutanoate formate lyase, EC 2.3.1.54
   2-Oxobutanoate + CoA => Formate + Propanoyl-CoA  (cytosol)
   Genes: CHCC10675_ID_33_23 or CHCC10675_ID_39_25 or (CHCC10675_ID_33_23 and CHCC10675_ID_39_25)

59. 2-methylcitrate synthase, EC 2.3.3.5
   H2O + Oxaloacetate + Propanoyl-CoA => 2-Methylcitrate + CoA + H+  (cytosol)
   Genes: CHCC10675_ID_33_17

60. 2-methylcitrate dehydratase, EC 4.2.1.79
   2-Methylcitrate => Cis-2-Methylaconitate + H2O  (cytosol)

61. 2-methylisocitrate dehydratase, EC 4.2.1.99
   Cis-2-Methylaconitate + H2O <=> Methylisocitrate  (cytosol)
   Genes: CHCC10675_ID_33_16

62. Methylisocitrate lyase, EC 4.1.3.30
   Methylisocitrate <=> Pyruvate + Succinate  (cytosol)

63. Phosphate acetyltransferase, EC 2.3.1.8
   Phosphate + Propanoyl-CoA => CoA + Propanoyl phosphate  (cytosol)
   Genes: CHCC10675_ID_29_70

64. Propionate kinase, EC 2.7.2.15
   ADP + Propanoyl phosphate <=> ATP + Propionate (n-C3:0)  (cytosol)
   Genes: CHCC10675_ID_22_93 or CHCC10675_ID_22_94

65. Acetate-CoA ligase (ADP-forming), EC 6.2.1.13
   ATP + CoA + Propionate (n-C3:0) => ADP + Phosphate + Propanoyl-CoA  (cytosol)

66. Phenylacetate-CoA ligase, EC 6.2.1.30
   ATP + CoA + Phenylacetic acid => AMP + Phenylacetyl-CoA + Diphosphate  (cytosol)

67. Phosphofructokinase, EC 2.7.1.56
   ATP + D-Tagatose 6-phosphate => ADP + H+ + D-Tagatose 1,6-biphosphate  (cytosol)
   Genes: CHCC10675_ID_28_24 or CHCC10675_ID_88_9

68. Phosphoglycolate phosphatase, EC 3.1.3.18
   2-Phosphoglycolate + H2O => Glycolate + Phosphate  (cytosol)
   Genes: CHCC10675_ID_17_11 or CHCC10675_ID_18_80 or CHCC10675_ID_23_23 or CHCC10675_ID_55_9

69. Phosphomannomutase, EC 5.4.2.8
   D-Mannose 1-phosphate <=> D-Mannose 6-phosphate  (cytosol)
   Genes: CHCC10675_ID_27_66

70. Mannose 6-phosphate phosphatase
   H2O + D-Mannose 6-phosphate => D-Mannose + Phosphate  (cytosol)
   Genes: CHCC10675_ID_32_66 or CHCC10675_ID_7_16

71. Hexokinase (D-mannose:ATP), EC 2.7.1.7
   ATP + D-Mannose => ADP + H+ + D-Mannose 6-phosphate  (cytosol)

72. Phosphopentomutase, EC 5.4.2, 5.4.2.2, 5.4.2.7
   Alpha-D-Ribose 1-phosphate <=> Alpha-D-Ribose 5-phosphate  (cytosol)
   Genes: CHCC10675_ID_2_8

73. Ribose 5-phosphate phosphatase
   H2O + Alpha-D-Ribose 5-phosphate => Phosphate + D-Ribose  (cytosol)
   Genes: CHCC10675_ID_32_66

74. Ribokinase, EC 2.7.1.15
   ATP + D-Ribose => ADP + H+ + Alpha-D-Ribose 5-phosphate  (cytosol)
   Genes: CHCC10675_ID_29_51

75. Sucrose hydrolyzing enzyme, EC 3.2.1.48
   H2O + Sucrose => D-Fructose + D-Glucose  (cytosol)
   Genes: CHCC10675_ID_29_94

76. Xylose isomerase, EC 5.3.1.5
   D-Xylose <=> D-Xylulose  (cytosol)
   Genes: CHCC10675_ID_11_18

77. Xylulokinase, EC 2.7.1.17
   ATP + D-Xylulose => ADP + H+ + D-Xylulose 5-phosphate  (cytosol)
   Genes: CHCC10675_ID_11_19 or CHCC10675_ID_11_20

78. Dihydroxyacetone phosphotransferase, EC 2.7.1.121
   Dihydroxyacetone + Phosphoenolpyruvate => Dihydroxyacetone phosphate + Pyruvate  (cytosol)
   Genes: CHCC10675_ID_16_145 and CHCC10675_ID_16_146

79. Glycerol-3-phosphatase, EC 3.1.3.21
   Glycerol 3-phosphate + H2O => Glycerol + Phosphate  (cytosol)
   Genes: CHCC10675_ID_32_66

80. Glycerol dehydrogenase, EC 1.1.1.6
   Glycerol + NAD+ => Dihydroxyacetone + H+ + NADH  (cytosol)
   Genes: CHCC10675_ID_48_36

81. Glycerol kinase, EC 2.7.1.30
   ATP + Glycerol => ADP + Glycerol 3-phosphate + H+  (cytosol)
   Genes: CHCC10675_ID_37_7

Genes: CHCC10675_ID_32_121, CHCC10675_ID_13_7, CHCC10675_ID_11_69, CHCC10675_ID_32_152, CHCC10675_ID_7_29, CHCC10675_ID_28_25, CHCC10675_ID_24_31, CHCC10675_ID_31_27, CHCC10675_ID_71_9, CHCC10675_ID_27_20, CHCC10675_ID_1_27, CHCC10675_ID_22_117, CHCC10675_ID_29_39, CHCC10675_ID_16_145, CHCC10675_ID_16_146, CHCC10675_ID_29_51, CHCC10675_ID_11_91, CHCC10675_ID_32_66, CHCC10675_ID_2_37, CHCC10675_ID_28_28, CHCC10675_ID_48_53, CHCC10675_ID_22_63, CHCC10675_ID_31_21, CHCC10675_ID_48_36, CHCC10675_ID_37_7, CHCC10675_ID_59_10, CHCC10675_ID_29_40, CHCC10675_ID_11_40, CHCC10675_ID_22_60, CHCC10675_ID_32_28, CHCC10675_ID_18_54, CHCC10675_ID_29_44, CHCC10675_ID_33_17, CHCC10675_ID_33_16, CHCC10675_ID_29_94, CHCC10675_ID_7_16, CHCC10675_ID_29_43, CHCC10675_ID_33_23, CHCC10675_ID_39_25, CHCC10675_ID_28_24, CHCC10675_ID_88_9, CHCC10675_ID_17_11, CHCC10675_ID_18_80, CHCC10675_ID_23_23, CHCC10675_ID_55_9, CHCC10675_ID_10_54, CHCC10675_ID_27_66, CHCC10675_ID_22_93, CHCC10675_ID_22_94, CHCC10675_ID_2_8, CHCC10675_ID_29_70, CHCC10675_ID_88_8, CHCC10675_ID_11_35, CHCC10675_ID_10_58, CHCC10675_ID_22_59, CHCC10675_ID_11_18, CHCC10675_ID_11_19, CHCC10675_ID_11_20